Tetrahydrobiopterin metabolism in Escherichia albertii TW07627
Subsystem of AGORA2 Escherichia albertii TW07627, a genome-scale metabolic model of Escherichia albertii TW07627, version 2.01. It holds 3 reactions and 2 genes.

1. 6, 7-Dihydropteridine Reductase (DHPR), EC 1.5.1.34
   6,7-dihydrobiopterin + H+ + NADH → NAD+ + 5,6,7,8-tetrahydrobiopterin  (cytosol)
   Genes: g.1841.peg.2576

2. GTP Cyclohydrolase I (GTPCI), EC 3.5.4.16
   GTP + H2O → 7,8-dihydroneopterin 3-triphosphate(4-) + Formate + H+  (cytosol)
   Genes: 502347.3.1709_1.peg

3. NADPH:6, 7-Dihydropteridine Oxidoreductase Ec:1.5.1.34 (r0398)
   6,7-dihydrobiopterin + H+ + NADPH → NADP+ + 5,6,7,8-tetrahydrobiopterin  (cytosol)
   Genes: g.1841.peg.2576

Genes: g.1841.peg.2576, 502347.3.1709_1.peg